One subsystem of Lactobacillus parabuchneri strain FAM21823 (Tjmoutinho/Lactobacillus), a genome-scale metabolic model of Lentilactobacillus parabuchneri: 5 reactions and 6 genes.
The model file names no subsystems; reactions are grouped by the subsystem or pathway that their identifiers have in BiGG, VMH, KEGG or MetaCyc, so a group may be only a fragment of its pathway.

1. ATP:D-glyceraldehyde 3-phosphotransferase, EC 2.7.1.28
   ATP + D-Glyceraldehyde <=> ADP + H+ + Glyceraldehyde3-phosphate  (cytosol)
   Genes: 152331_._17_._peg_._1049

2. D-Glucitol:NAD+ 2-oxidoreductase, EC 1.1.1.124, 1.1.1.138, 1.1.1.14
   NAD + Sorbitol <=> NADH + H+ + D-Fructose  (cytosol)
   Genes: 152331_._17_._peg_._1174

3. ATP:D-fructose 1-phosphotransferase, EC 2.7.1.3
   ATP + D-Fructose <=> ADP + H+ + D-fructose-1-phosphate  (cytosol)
   Genes: 152331_._17_._peg_._1611

4. ATP:D-fructose-1-phosphate 6-phosphotransferase, EC 2.7.1.56
   ATP + D-fructose-1-phosphate <=> ADP + H+ + D-fructose-1,6-bisphosphate  (cytosol)
   Genes: 152331_._17_._peg_._1972

5. L-Rhamnulose-1-phosphate lactaldehyde-lyase, EC 4.1.2.19
   L-Rhamnulose 1-phosphate <=> Glycerone-phosphate + L-Lactaldehyde  (cytosol)
   Genes: 152331_._17_._peg_._1271 or 152331_._17_._peg_._1439

Genes: 152331_._17_._peg_._1049, 152331_._17_._peg_._1972, 152331_._17_._peg_._1611, 152331_._17_._peg_._1174, 152331_._17_._peg_._1271, 152331_._17_._peg_._1439

Subsystem: Fructose and mannose metabolism